One subsystem of Pseudomonas_mandelii (AuReMe/HoloInteract), a genome-scale metabolic model of Pseudomonas mandelii: 3 reactions and 6 genes.

1. GTP cyclohydrolase II
   4 H2O + GTP → 3 H+ + 2 phosphate + 2,5-diamino-6-(5-phospho-D-ribosylamino)pyrimidin-4(3H)-one + formate  (cytosol)
   Genes: (K3369_RS27840) or (K3369_RS27870)

2. dihydroneopterin aldolase
   D-erythro-7,8-dihydroneopterin → glycolaldehyde + 6-(hydroxymethyl)-7,8-dihydropterin  (cytosol)
   Genes: (K3369_RS05510) or (K3369_RS28560)

3. 2-amino-4-hydroxy-6- hydroxymethyldihydropteridine diphosphokinase
   6-(hydroxymethyl)-7,8-dihydropterin + ATP → H+ + (7,8-dihydropterin-6-yl)methyl diphosphate + AMP  (cytosol)
   Genes: (K3369_RS26825) or (K3369_RS28555)

Genes: K3369_RS27840, K3369_RS27870, K3369_RS05510, K3369_RS28560, K3369_RS26825, K3369_RS28555

Subsystem: 6-hydroxymethyl-dihydropterin diphosphate biosynthesis III (Chlamydia)